One subsystem of mitoMAP (james-os/Metabolic-pipeline), a genome-scale metabolic model of Mus musculus: 5 reactions and 12 genes.

- ATP + CoA + Propanoate => AMP + Propanoyl-CoA + Diphosphate in the mitochondrion. ACCOALm ATP + Propanoate + CoA --> AMP + Diphosphate + Propanoyl-CoA (EC 6.2.1.17), encoded by Acss3 or ENSG00000111058.
- ATP + HCO3- + Propanoyl-CoA => ADP + H + (S)-Methylmalonyl-CoA + Orthophosphate in the mitochondrion. PPCOACm ATP + Propanoyl-CoA + HCO3- --> ADP + Orthophosphate + (S)-Methylmalonyl-CoA (EC 6.4.1.3), encoded by (Pcca and Pccb) or (ENSG00000175198 and ENSG00000114054).
- (R)-Methylmalonyl-CoA <=> (S)-Methylmalonyl-CoA in the mitochondrion. MMEm (R)-Methylmalonyl-CoA --> (S)-Methylmalonyl-CoA (EC 5.1.99.1), encoded by Mcee or ENSG00000124370.
- 2-Methyl-3-oxopropanoate + CoA + NAD => CO2 + NADH + Propanoyl-CoA in the mitochondrion. MMSAD1m (S)-Methylmalonatesemialdehyde + CoA + NAD+ --> Propanoyl-CoA + CO2 + NADH + H+ (EC 1.2.1.27), encoded by Aldh6a1 or ENSG00000119711.
- (R)-Methylmalonyl-CoA <=> Succinyl-CoA in the mitochondrion. MMMm (R)-Methylmalonyl-CoA --> Succinyl-CoA (EC 5.4.99.2), encoded by Mmut or ENSG00000146085.

Subsystem: Propanoate metabolism